GCA_003086385 (mjrimon/Sulfolobus-panGEM): FOLATE-SYN-GS1
Organism: an organism or community that the file does not name
5 reactions and 1 gene.
The model file names no subsystems; reactions are grouped by the subsystem or pathway that their identifiers have in BiGG, VMH, KEGG or MetaCyc, so a group may be only a fragment of its pathway.

1. Glycerone phosphate phosphohydrolase (alkaline optimum) (rxn00743_c0), EC 3.1.3.1
   H2O + Glycerone-phosphate → Phosphate + Glycerone  (cytosol)
   Genes: gp_WP_011277706_1

2. thiamin monophosphate phosphohydrolase (rxn01539_c0), EC 3.1.3.1
   H2O + Thiamine phosphate → Phosphate + Thiamin  (cytosol)
   Genes: gp_WP_011277706_1

3. 4-Nitrophenyl phosphate phosphohydrolase (rxn02166_c0), EC 3.1.3.1
   H2O + 4-Nitrophenyl phosphate → Phosphate + PNP  (cytosol)
   Genes: gp_WP_011277706_1

4. 2-Amino-4-hydroxy-6-(erythro-1,2,3-trihydroxypropyl) dihydropteridine triphosphate phosphohydrolase (alkaline optimum) (rxn03167_c0), EC 3.1.3.1
   3 H2O + 7,8-Dihydroneopterin 3'-triphosphate → 2 H+ + 3 Phosphate + Dihydroneopterin  (cytosol)
   Genes: gp_WP_011277706_1

5. alkaline phosphatase (rxn25123_c0), EC 3.1.3.1
   H2O + ethylphosphate → Phosphate + Ethanol  (cytosol)
   Genes: gp_WP_011277706_1